GCF_022693425.1 (pascalaldo/bigg_models_data): PHAs Metabolism
Organism: an organism or community that the file does not name
4 reactions.
The model file names no subsystems; reactions are grouped by the subsystem or pathway that their identifiers have in BiGG, VMH, KEGG or MetaCyc, so a group may be only a fragment of its pathway.

1. R 3 Hydroxyacid Acyl CoA Synthetase  C101 (ACSPHAC101)
   3 Hydroxy 4Z decenic acid + ATP + CoA → 3 Hydroxy 4Z decenoyl CoA + AMP + Diphosphate  (cytosol)

2. 3 hydroxyacyl Coa dehydratase   R  3 hydroxy  4Z  decenyl CoA (RECOAH26)
   3 Hydroxy 4Z decenoyl CoA ⇌ 2 trans 4 cis decadienoyl CoA + H2O  (cytosol)

3. R  Hydroxyacyl CoANADP oxidoreductase (RHACOAR120)
   3-Oxododecanoyl-CoA + H+ + NADPH ⇌ (R)-3-Hydroxydodecanoyl-CoA + NADP+  (cytosol)
   Rhea 45848, 45849; MetaNetX MNXR104021

4. R hydroxy acyl CoA thioesterase  C120 (RHACOAE120)
   (R)-3-Hydroxydodecanoyl-CoA + H2O → 3 Hydroxydodecanoic acid + CoA + H+  (cytosol)